Cardiolipin Biosynthesis CL(8:0/10:0/13:0/i-22:0) (SMP0667137)

Organism: Rattus norvegicus
Category: Metabolite Pathway / Metabolic
Propagated by homology from SMP0226241

Summary
Cardiolipin (CL) is an important component of the inner mitochondrial membrane where it constitutes about 20% of the total lipid composition. It is essential for the optimal function of numerous enzymes that are involved in mitochondrial energy metabolism (Wikipedia). Cardiolipin biosynthesis occurs mainly in the mitochondria, but there also exists an alternative synthesis route for CDP-diacylglycerol that takes place in the endoplasmic reticulum. This second route may supplement this pathway. All membrane-localized enzymes are coloured dark green in the image. First, dihydroxyacetone phosphate (or glycerone phosphate) from glycolysis is used by the cytosolic enzyme glycerol-3-phosphate dehydrogenase [NAD(+)] to synthesize sn-glycerol 3-phosphate. Second, the mitochondrial outer membrane enzyme glycerol-3-phosphate acyltransferase esterifies an acyl-group to the sn-1 position of sn-glycerol 3-phosphate to form 1-acyl-sn-glycerol 3-phosphate (lysophosphatidic acid or LPA). Third, the enzyme 1-acyl-sn-glycerol-3-phosphate acyltransferase converts LPA into phosphatidic acid (PA or 1,2-diacyl-sn-glycerol 3-phosphate) by esterifying an acyl-group to the sn-2 position of the glycerol backbone. PA is then transferred to the inner mitochondrial membrane to continue cardiolipin synthesis. Fourth, magnesium-dependent phosphatidate cytidylyltransferase catalyzes the conversion of PA into CDP-diacylglycerol. Fifth, CDP-diacylglycerol--glycerol-3-phosphate 3-phosphatidyltransferase synthesizes phosphatidylglycerophosphate (PGP). Sixth, phosphatidylglycerophosphatase and protein-tyrosine phosphatase dephosphorylates PGP to form phosphatidylglycerol (PG). Last, cardiolipin synthase catalyzes the synthesis of cardiolipin by transferring a phosphatidyl group from a second CDP-diacylglycerol to PG. It requires a divalent metal cation cofactor.

References
PMID 15057822, PMID 22673903, PMID 15489334, PMID 15632090